A KEGG organism pathway
Organism: Lactobacillus delbrueckii subsp. bulgaricus 2038 (Prokaryotes > Bacteria > Bacilli > Lactobacillus)
Genes are placed on KEGG's reference pathway by orthology. The organism may not use every step.

Reactions:
  Phosphatidate => CDP-diacylglycerol. CTP + Phosphatidate <=> Diphosphate + CDP-diacylglycerol (R01799, EC 2.7.7.41). Catalysed by phosphatidate cytidylyltransferase: LBU_1149.
  1,2-Diacyl-sn-glycerol => Phosphatidate. ATP + 1,2-Diacyl-sn-glycerol <=> ADP + Phosphatidate (R02240, EC 2.7.1.107). Catalysed by diacylglycerol kinase (ATP): LBU_0389.
  sn-Glycero-3-phosphocholine => sn-Glycerol 3-phosphate + Choline. sn-Glycero-3-phosphocholine + H2O <=> Choline + sn-Glycerol 3-phosphate (R01030, EC 3.1.4.46). Catalysed by glycerophosphoryl diester phosphodiesterase: LBU_1569.
  sn-Glycerol 3-phosphate <=> Glycerone phosphate. sn-Glycerol 3-phosphate + NAD+ <=> Glycerone phosphate + NADH + H+ (R00842, EC 1.1.1.94). Catalysed by glycerol-3-phosphate dehydrogenase (NAD(P)+): LBU_0515, LBU_1603.
  1-Acyl-sn-glycerol 3-phosphate => Phosphatidate. Phosphatidate + CoA <=> 1-Acyl-sn-glycerol 3-phosphate + Acyl-CoA (R02241, EC 2.3.1.51). Catalysed by 1-acyl-sn-glycerol-3-phosphate acyltransferase: LBU_1156.
  sn-Glycerol 3-phosphate <=> Glycerone phosphate. sn-Glycerol 3-phosphate + NADP+ <=> Glycerone phosphate + NADPH + H+ (R00844, EC 1.1.1.94). Catalysed by glycerol-3-phosphate dehydrogenase (NAD(P)+): LBU_0515, LBU_1603.
  sn-Glycerol 3-phosphate => CDP-glycerol. CTP + sn-Glycerol 3-phosphate <=> Diphosphate + CDP-glycerol (R00856, EC 2.7.7.39). Catalysed by glycerol-3-phosphate cytidylyltransferase: LBU_1588.
  sn-Glycerol 3-phosphate => 1-Acyl-sn-glycerol 3-phosphate. Acyl phosphate + sn-Glycerol 3-phosphate <=> 1-Acyl-sn-glycerol 3-phosphate + Orthophosphate (R12241, EC 2.3.1.275). Catalysed by acyl phosphate:glycerol-3-phosphate acyltransferase: LBU_0187, LBU_0842.
  sn-Glycero-3-phosphoethanolamine => Ethanolamine + sn-Glycerol 3-phosphate. sn-Glycero-3-phosphoethanolamine + H2O <=> Ethanolamine + sn-Glycerol 3-phosphate (R01470, EC 3.1.4.46). Catalysed by glycerophosphoryl diester phosphodiesterase: LBU_1569.
  CDP-diacylglycerol => Phosphatidylglycerophosphate. CDP-diacylglycerol + sn-Glycerol 3-phosphate <=> CMP + Phosphatidylglycerophosphate (R01801, EC 2.7.8.5). Catalysed by CDP-diacylglycerol---glycerol-3-phosphate 3-phosphatidyltransferase: LBU_0502.
  Phosphatidylglycerol => Cardiolipin. 2 Phosphatidylglycerol <=> Cardiolipin + Glycerol (R07390, EC 2.7.8.-). Catalysed by cardiolipin synthase A/B: LBU_0130.

Compounds on the reference map, across all species:
Acyl-CoA; Acetaldehyde; sn-Glycerol 3-phosphate; Glycerone phosphate; Choline; Phosphatidylcholine; Ethanolamine; CDP-diacylglycerol; CDP-choline; Phosphatidylglycerol; Ethanolamine phosphate; Phosphatidylethanolamine; Phosphatidate; CDP-glycerol; CDP-ethanolamine; Choline phosphate; sn-Glycerol 1-phosphate; 1,2-Diacyl-sn-glycerol; sn-Glycero-3-phosphocholine; 1-Acyl-sn-glycerol 3-phosphate; 1-Phosphatidyl-D-myo-inositol; N-Methylethanolamine phosphate; sn-Glycero-3-phosphoethanolamine; Phosphatidyl-N-methylethanolamine; Acetylcholine; Phosphatidylserine; Acylglycerone phosphate; 1-Acylglycerophosphoinositol; L-Serine-phosphoethanolamine; Phosphatidylglycerophosphate; 2-Acyl-sn-glycerol 3-phosphate; 1-Acyl-sn-glycero-3-phosphocholine; 2-Acyl-sn-glycero-3-phosphocholine; Phosphatidyl-N-dimethylethanolamine; 1-Acyl-sn-glycero-3-phosphoethanolamine; 3-(O-Geranylgeranyl)-sn-glycerol 1-phosphate; 2,3-Bis-(O-geranylgeranyl)-sn-glycerol 1-phosphate; 2-Acyl-sn-glycero-3-phosphoethanolamine; 2-Acyl-sn-glycero-3-phosphoserine; Aminoacyl-phosphatidylglycerol; Cardiolipin; Triethanolamine; Diethanolamine; Phosphodimethylethanolamine; CDP-2,3-bis-(O-geranylgeranyl)-sn-glycerol; 1-Acyl-sn-glycero-3-phosphoserine; 1-Acyl-sn-glycero-3-phosphoglycerol; Monolysocardiolipin; Diacylglycerylhomoserine; Diacylglyceryl-N,N,N-trimethylhomoserine; 2,3-Bis-(O-geranylgeranyl)-sn-glycero-1-phospho-L-serine; 2,3-Bis-(O-phytanyl)-sn-glycerol 1-phosphate

The pathway described above: Glycerophospholipid metabolism - Lactobacillus delbrueckii subsp. bulgaricus 2038
KEGG pathway ldl00564
Class: Metabolism > Lipid metabolism
